Cardiolipin Biosynthesis CL(18:2(9Z,12Z)/18:2(9Z,12Z)/22:5(7Z,10Z,13Z,16Z,19Z)/16:0) (SMP0079630, PW080646)

Organism: Bos taurus
Category: Metabolic

Reactions and transport:
1. NADH + Dihydroxyacetone phosphate + Hydrogen Ion => NAD + Glycerol 3-phosphate; enzyme: Glycerol-3-phosphate dehydrogenase [NAD(+)], cytoplasmic (GPD1)
2. Linoleoyl-CoA + Glycerol 3-phosphate => Coenzyme A + LPA(18:2(9Z,12Z)/0:0); enzyme: Dihydroxyacetone phosphate acyltransferase (GNPAT)
3. Linoleoyl-CoA + LPA(18:2(9Z,12Z)/0:0) => Coenzyme A + PA(18:2(9Z,12Z)/18:2(9Z,12Z)); enzyme: 1-acyl-sn-glycerol-3-phosphate acyltransferase delta (AGPAT4)
4. Transport: PA(18:2(9Z,12Z)/18:2(9Z,12Z)) [Mitochondrial Outer Membrane] => PA(18:2(9Z,12Z)/18:2(9Z,12Z)) [Mitochondrial Inner Membrane]
5. Cytidine triphosphate + PA(18:2(9Z,12Z)/18:2(9Z,12Z)) => CDP-DG(18:2(9Z,12Z)/18:2(9Z,12Z)) + Pyrophosphate; enzyme: Phosphatidate cytidylyltransferase 2 (CDS2); EC 2.7.7.41
6. CDP-DG(18:2(9Z,12Z)/18:2(9Z,12Z)) + Glycerol 3-phosphate => Cytidine monophosphate + PGP(18:2(9Z,12Z)/18:2(9Z,12Z)); enzyme: CDP-diacylglycerol--glycerol-3-phosphate 3-phosphatidyltransferase, mitochondrial (PGS1); EC 2.7.8.5
7. Water + PGP(18:2(9Z,12Z)/18:2(9Z,12Z)) => Phosphate + PG(18:2(9Z,12Z)/18:2(9Z,12Z)); enzyme: Protein tyrosine phosphatase, mitochondrial 1 (PTPMT1)
8. PG(18:2(9Z,12Z)/18:2(9Z,12Z)) + CDP-DG(22:5(7Z,10Z,13Z,16Z,19Z)/16:0) => CL(18:2(9Z,12Z)/18:2(9Z,12Z)/22:5(7Z,10Z,13Z,16Z,19Z)/16:0) + Cytidine monophosphate; enzyme: CRLS1 protein (CRLS1)

Linked pathways:
Glycolysis via Dihydroxyacetone phosphate

Proteins:
Glycerol-3-phosphate dehydrogenase [NAD(+)], cytoplasmic (GPD1, Q5EA88); Phosphatidate cytidylyltransferase 2 (CDS2, A0JNC1); Dihydroxyacetone phosphate acyltransferase (GNPAT, A4IF87); CDP-diacylglycerol--glycerol-3-phosphate 3-phosphatidyltransferase, mitochondrial (PGS1, Q2KJ28); CRLS1 protein (CRLS1, A5PJS7); Protein tyrosine phosphatase, mitochondrial 1 (PTPMT1, Q2NKZ7); 1-acyl-sn-glycerol-3-phosphate acyltransferase delta (AGPAT4, Q5E9R2)

Metabolites:
CDP-DG(18:2(9Z,12Z)/18:2(9Z,12Z)); CDP-DG(22:5(7Z,10Z,13Z,16Z,19Z)/16:0); CL(18:2(9Z,12Z)/18:2(9Z,12Z)/22:5(7Z,10Z,13Z,16Z,19Z)/16:0); Coenzyme A; Cytidine monophosphate; Cytidine triphosphate; Dihydroxyacetone phosphate; Glycerol 3-phosphate; Hydrogen Ion; LPA(18:2(9Z,12Z)/0:0); Linoleoyl-CoA; NAD; NADH; PA(18:2(9Z,12Z)/18:2(9Z,12Z)); PG(18:2(9Z,12Z)/18:2(9Z,12Z)); PGP(18:2(9Z,12Z)/18:2(9Z,12Z)); Phosphate; Pyrophosphate; Water

Summary:
Cardiolipin (CL) is an important component of the inner mitochondrial membrane where it constitutes about 20% of the total lipid composition. It is essential for the optimal function of numerous enzymes that are involved in mitochondrial energy metabolism. (Wikipedia) Cardiolipin biosynthesis occurs mainly in the mitochondria, but there also exists an alternative synthesis route for CDP-diacylglycerol that takes place in the endoplasmic reticulum. This second route may supplement this pathway. All membrane-localized enzymes are coloured dark green in the image. First, dihydroxyacetone phosphate (or glycerone phosphate) from glycolysis is used by the cytosolic enzyme glycerol-3-phosphate dehydrogenase [NAD(+)] to synthesize sn-glycerol 3-phosphate. Second, the mitochondrial outer membrane enzyme glycerol-3-phosphate acyltransferase esterifies an acyl-group to the sn-1 position of sn-glycerol 3-phosphate to form 1-acyl-sn-glycerol 3-phosphate (lysophosphatidic acid or LPA). Third, the enzyme 1-acyl-sn-glycerol-3-phosphate acyltransferase converts LPA into phosphatidic acid (PA or 1,2-diacyl-sn-glycerol 3-phosphate) by esterifying an acyl-group to the sn-2 position of the glycerol backbone. PA is then transferred to the inner mitochondrial membrane to continue cardiolipin synthesis. Fourth, magnesium-dependent phosphatidate cytidylyltransferase catalyzes the conversion of PA into CDP-diacylglycerol. Fifth, CDP-diacylglycerol--glycerol-3-phosphate 3-phosphatidyltransferase synthesizes phosphatidylglycerophosphate (PGP). Sixth, phosphatidylglycerophosphatase and protein-tyrosine phosphatase dephosphorylates PGP to form phosphatidylglycerol (PG). Last, cardiolipin synthase catalyzes the synthesis of cardiolipin by transferring a phosphatidyl group from a second CDP-diacylglycerol to PG. It requires a divalent metal cation cofactor.